glucosinolate biosynthesis from phenylalanine in Hyphomicrobium nitrativorans
Subsystem of Hyphomicrobium-nitrativorans (paromita98/RECONSTRUCTION-OF-GENOME-SCALE-METABOLIC-MODEL), a genome-scale metabolic model of Hyphomicrobium nitrativorans. It holds 7 reactions and 5 genes.

1. L-Cysteine hydrogen-sulfide-lyase (deaminating; pyruvate-forming) (rxn00566_c0), EC 4.4.1.13, 4.4.1.6, 4.4.1.8
   H2O + L-Cysteine → Pyruvate + H+ + NH3 + H2S  (cytosol)
   Genes: NC_022997_1_1710627_1709488 or NC_022997_1_2650737_2651879 or NC_022997_1_3012659_3011397 or NC_022997_1_465481_464360

2. L-Cystine L-Cysteine-lyase (deaminating) (rxn01735_c0), EC 4.4.1.13, 4.4.1.6, 4.4.1.8
   H2O + L-Cystine ⇌ Pyruvate + NH3 + Thiocysteine  (cytosol)
   Genes: NC_022997_1_1710627_1709488 or NC_022997_1_2650737_2651879 or NC_022997_1_3012659_3011397 or NC_022997_1_465481_464360

3. Cystathionine L-homocysteine-lyase (deaminating) (rxn00950_c0), EC 4.4.1.13, 4.4.1.6, 4.4.1.8
   H2O + Cystathionine → Pyruvate + NH3 + Homocysteine  (cytosol)
   Genes: NC_022997_1_2650689_2651870

4. Selenocystathionine L-homocysteine-lyase (deaminating) (rxn03379_c0), EC 4.4.1.13, 4.4.1.6, 4.4.1.8
   H2O + Selenocystathionine → Pyruvate + NH3 + Selenohomocysteine  (cytosol)
   Genes: NC_022997_1_2650689_2651870

5. S-Alkyl-L-cysteine alkylthiol-lyase (deaminating) (rxn06282_c0), EC 4.4.1.13, 4.4.1.6, 4.4.1.8
   H+ + H2O + S-Alkyl-L-cysteine → Pyruvate + NH3 + Alkyl thiol  (cytosol)
   Genes: NC_022997_1_2650689_2651870

6. RS-CH2-CH(NH3+)COO- thiol-lyase (deaminating) (rxn06404_c0), EC 4.4.1.13, 4.4.1.6, 4.4.1.8
   H+ + H2O + S-Aryl-L-cysteine → Pyruvate + NH3 + RSH  (cytosol)
   Genes: NC_022997_1_2650689_2651870

7. L-cystathionine L-homocysteine-lyase (deaminating; pyruvate-forming) (rxn15166_c0), EC 4.4.1.13, 4.4.1.6, 4.4.1.8
   H2O + (2R)-2-azaniumyl-4-{[(2R)-2-azaniumyl-2-carboxylatoethyl]sulfanyl}butanoate → Pyruvate + NH3 + Homocysteine  (cytosol)
   Genes: NC_022997_1_2650689_2651870

Genes: NC_022997_1_1710627_1709488, NC_022997_1_2650737_2651879, NC_022997_1_3012659_3011397, NC_022997_1_465481_464360, NC_022997_1_2650689_2651870